bin4.mdl (vicru93/Community-scale-metabolic-modelling-in-AD): genome-scale metabolic model of an organism or community that the file does not name
File bin4.mdl.xml in the GitHub repository vicru93/Community-scale-metabolic-modelling-in-AD.

The model has 790 reactions, 825 metabolites and 721 genes. Metabolites by compartment: cytosol 762, extracellular space 63.
The model file names no subsystems; reactions are grouped by the subsystem or pathway that their identifiers have in BiGG, VMH, KEGG or MetaCyc, so a group may be only a fragment of its pathway.

Subsystems (reactions, genes):
- Reactions with no subsystem: 75, 189
- Glycerophospholipid metabolism: 71, 12
- Exchange and demand reactions: 65, 0
- Pyrimidine metabolism: 53, 42
- Purine metabolism: 46, 48
- Fatty acid biosynthesis: 33, 28
- Transport: 29, 33
- Galactose metabolism: 17, 18
- Cysteine and methionine metabolism: 17, 21
- Valine, leucine and isoleucine biosynthesis: 16, 18
- Porphyrin and chlorophyll metabolism: 15, 0
- Glycine, serine and threonine metabolism: 14, 16
- Lipopolysaccharide biosynthesis: 14, 4
- Lysine biosynthesis: 13, 16
- Arginine and proline metabolism: 12, 15
- Nicotinate and nicotinamide metabolism: 12, 10
- Terpenoid backbone biosynthesis: 11, 12
- Alanine, aspartate and glutamate metabolism: 11, 34
- Pentose phosphate pathway: 11, 18
- Glycolysis / Gluconeogenesis: 10, 27
- Histidine metabolism: 10, 13
- Ubiquinone and other terpenoid-quinone biosynthesis: 10, 5
- Pentose and glucuronate interconversions: 9, 14
- Peptidoglycan biosynthesis: 8, 10
- Transport, extracellular: 8, 2
- One carbon pool by folate: 8, 11
- Transport, Inner Membrane: 8, 21
- Pyruvate metabolism: 8, 16
- Fructose and mannose metabolism: 7, 7
- Amino sugar and nucleotide sugar metabolism: 7, 17
- Cofactor and Prosthetic Group Biosynthesis: 7, 2
- Murein Recycling: 6, 12
- Cell Envelope Biosynthesis: 6, 4
- Nitrogen metabolism: 6, 6
- Folate biosynthesis: 6, 8
- Inorganic Ion Transport and Metabolism: 6, 7
- Starch and sucrose metabolism: 5, 6
- Vitamin B6 metabolism: 5, 8
- Streptomycin biosynthesis: 4, 14
- Methane metabolism: 4, 6
- Pantothenate and CoA biosynthesis: 4, 5
- Alternate Carbon Metabolism: 4, 6
- Phenylalanine, tyrosine and tryptophan biosynthesis: 4, 4
- Propanoate metabolism: 4, 11
- Citrate cycle (TCA cycle): 4, 3
- Cysteine Metabolism: 3, 5
- Glyoxylate and dicarboxylate metabolism: 3, 4
- D-Glutamine and D-glutamate metabolism: 3, 4
- D-Alanine metabolism: 3, 8
- Transport, Peroxisomal: 3, 2
- Transport, Mitochondrial: 3, 0
- superpathway of chorismate metabolism: 3, 0
- Amino Acid Metabolism: 2, 4
- Taurine and hypotaurine metabolism: 2, 4
- Valine, leucine and isoleucine degradation: 2, 1
- Phenylalanine metabolism: 2, 6
- Riboflavin metabolism: 2, 1
- Lipoic acid metabolism: 2, 2
- Murein Biosynthesis: 2, 10
- Biotin metabolism: 2, 1
- Glutathione metabolism: 2, 2
- Sulfur metabolism: 2, 2
- Glycerolipid metabolism: 2, 3
- Thiamine metabolism: 2, 2
- long-chain fatty acid activation: 2, 14
- biotin biosynthesis I: 2, 7
- superpathway of fucose and rhamnose degradation: 2, 4
- 2-deoxy-D-glucose 6-phosphate degradation: 1, 2
- Selenoamino acid metabolism: 1, 2
- L-lysine biosynthesis I: 1, 2
- Carbon fixation in photosynthetic organisms: 1, 2
- Peptidoglycan Metabolism: 1, 2
- choline-O-sulfate degradation: 1, 2
- rubber biosynthesis: 1, 4
- heterolactic fermentation: 1, 2
- Butanoate metabolism: 1, 14
- Methionine Metabolism: 1, 2
- superpathway of methylglyoxal degradation: 1, 2
- acetoin degradation: 1, 2
- Nucleotide Metabolism: 1, 2
- 9-decynoate biosynthesis: 1, 3
- sedoheptulose bisphosphate bypass: 1, 2
- Fatty acid activation: 1, 14
- reductive acetyl coenzyme A pathway I (homoacetogenic bacteria): 1, 2
- methanogenesis from methanol: 1, 2
- superpathway of branched chain amino acid biosynthesis: 1, 2
- ATP biosynthesis: 1, 6
- thioredoxin pathway: 1, 2
- thiazole biosynthesis I (facultative anaerobic bacteria): 1, 2
- glycogen degradation I: 1, 2
- thiazole component of thiamine diphosphate biosynthesis I: 1, 8
- Lysine degradation: 1, 0
- Tryptophan metabolism: 1, 0
- Nucleotide Salvage Pathway: 1, 0
- aminopropanol phosphate biosynthesis II: 1, 0
- Transport, Golgi Apparatus: 1, 0
- L-lysine degradation VII: 1, 0
- Transport, Outer Membrane Porin: 1, 0
- superpathway of (Kdo)2-lipid A biosynthesis: 1, 0
- Teichoic acid biosynthesis: 1, 0
- Oxidative Phosphorylation: 1, 0
- Fatty acid synthesis: 1, 0
- Synthesis and degradation of ketone bodies: 1, 0

Biomass reaction GramNegativeBiomass: 0.0121667 DNA + 0.544167 Protein + 0.191167 mRNA + 0.00160004 CoA + 0.00160004 ACP + 0.00160004 NAD + 0.00160004 NADP + 0.00160004 K+ + 0.00160004 Mg + 0.00160004 fe3 + 0.00160004 Ca2+ + 0.00160004 Cl- + 0.00160004 Co2+ + 0.00160004 Cu2+ + 0.00160004 FAD + 0.00160004 Fe2+ + 0.00160004 Mn2+ + 0.00160004 Sulfate + 0.00160004 Zn2+ + 0.00160004 Pyridoxal phosphate + 0.00160004 Riboflavin + 0.00160004 S-Adenosyl-L-methionine + 0.00160004 10-Formyltetrahydrofolate + 0.00160004 Tetrahydrofolate + 0.00160004 5-Methyltetrahydrofolate + 0.00160004 GSH + 0.00160004 Heme + 0.00160004 Siroheme + 0.00160004 Spermidine + 0.00160004 Putrescine + 0.00160004 TPP + 0.00160004 Ubiquinone-8 + 0.00160004 2-Demethylmenaquinone 8 + 0.00160004 Menaquinone 8 + 0.00160004 Calomide + 0.0248035 Stearoylcardiolipin (B. subtilis) + 0.0248035 Phosphatidylglycerol dioctadecanoyl + 0.0248035 phosphatidylethanolamine dioctadecanoyl + 0.0320793 Lauroyl-KDO2-lipid IV(A) + 0.0320793 Bactoprenyl diphosphate + 0.0320793 Peptidoglycan polymer (n subunits) + 40 ATP + 40 H2O => 0.00160004 apo-ACP + 39.9984 Phosphate + 0.00160004 Dimethylbenzimidazole + 0.00160004 Cobinamide + 0.0320793 Peptidoglycan polymer (n-1 subunits) + 40 ADP + 40 H+ + Biomass